Microbial metabolism in diverse environments - Erythrobacter aureus (part 1 of 2)
KEGG pathway err01120
Organism: Erythrobacter aureus (Prokaryotes > Bacteria > Alphaproteobacteria > Erythrobacter)
The steps and any description are KEGG's general ones. This genome's genes are matched to them by orthology.
Only part of this genome's gene assignments is listed here.
Class: Pathway map

Pentose phosphate pathway, non-oxidative phase, fructose-6P => ribose-5P (module M00007, complete in this genome)
(1) D-Fructose 6-phosphate + D-Glyceraldehyde 3-phosphate <=> D-Erythrose 4-phosphate + D-Xylulose 5-phosphate (R01067, EC 2.2.1.1). Catalysed by transketolase: tkt (DVR09_08900).
(2) D-Erythrose 4-phosphate + D-Fructose 6-phosphate <=> Sedoheptulose 7-phosphate + D-Glyceraldehyde 3-phosphate. Sedoheptulose 7-phosphate + D-Glyceraldehyde 3-phosphate <=> D-Erythrose 4-phosphate + D-Fructose 6-phosphate (R08575, EC 2.2.1.2). Catalysed by transaldolase: fsa (DVR09_12520).
(3) Sedoheptulose 7-phosphate + D-Glyceraldehyde 3-phosphate <=> D-Ribose 5-phosphate + D-Xylulose 5-phosphate (R01641, EC 2.2.1.1). Catalysed by transketolase: tkt.
(4) D-Xylulose 5-phosphate <=> D-Ribulose 5-phosphate. D-Ribulose 5-phosphate <=> D-Xylulose 5-phosphate (R01529, EC 5.1.3.1). Catalysed by ribulose-phosphate 3-epimerase: DVR09_02045.
(5) D-Ribulose 5-phosphate <=> D-Ribose 5-phosphate. D-Ribose 5-phosphate <=> D-Ribulose 5-phosphate (R01056, EC 5.3.1.6). Catalysed by ribose 5-phosphate isomerase B: DVR09_09375.

Entner-Doudoroff pathway, glucose-6P => glyceraldehyde-3P + pyruvate (module M00008, complete in this genome)
(1) beta-D-Glucose 6-phosphate <=> D-Glucono-1,5-lactone 6-phosphate. beta-D-Glucose 6-phosphate + NADP+ <=> D-Glucono-1,5-lactone 6-phosphate + NADPH + H+ (R02736, EC 1.1.1.363, 1.1.1.49). Catalysed by glucose-6-phosphate 1-dehydrogenase: zwf (DVR09_05265).
(2) D-Glucono-1,5-lactone 6-phosphate <=> 6-Phospho-D-gluconate. D-Glucono-1,5-lactone 6-phosphate + H2O <=> 6-Phospho-D-gluconate (R02035, EC 3.1.1.31). Catalysed by 6-phosphogluconolactonase: DVR09_04900.
(3) 6-Phospho-D-gluconate <=> 2-Dehydro-3-deoxy-6-phospho-D-gluconate. 6-Phospho-D-gluconate <=> 2-Dehydro-3-deoxy-6-phospho-D-gluconate + H2O (R02036, EC 4.2.1.12). Catalysed by phosphogluconate dehydratase: DVR09_05260.
(4) 2-Dehydro-3-deoxy-6-phospho-D-gluconate <=> D-Glyceraldehyde 3-phosphate + Pyruvate (R05605, EC 4.1.2.14). Catalysed by 2-dehydro-3-deoxyphosphogluconate aldolase / (4S)-4-hydroxy-2-oxoglutarate aldolase: eda (DVR09_05250).

CAM (Crassulacean acid metabolism), dark (module M00168, complete in this genome)
(1) Phosphoenolpyruvate + CO2 <=> Oxaloacetate. Orthophosphate + Oxaloacetate <=> H2O + Phosphoenolpyruvate + CO2 (R00345, EC 4.1.1.31). Catalysed by phosphoenolpyruvate carboxylase: DVR09_03885.
(2) Oxaloacetate <=> (S)-Malate. (S)-Malate + NAD+ <=> Oxaloacetate + NADH + H+ (R00342, EC 1.1.1.37). Catalysed by malate dehydrogenase: mdh (DVR09_11685).

Reductive pentose phosphate cycle (Calvin cycle) (module M00165, partly present)
(1) CO2 + D-Ribulose 1,5-bisphosphate <=> 3-Phospho-D-glycerate. Reaction R00024.
(2) 3-Phospho-D-glycerate <=> 3-Phospho-D-glyceroyl phosphate. ATP + 3-Phospho-D-glycerate <=> ADP + 3-Phospho-D-glyceroyl phosphate (R01512, EC 2.7.2.3). Catalysed by phosphoglycerate kinase: DVR09_08910.
(3) 3-Phospho-D-glyceroyl phosphate <=> D-Glyceraldehyde 3-phosphate. D-Glyceraldehyde 3-phosphate + Orthophosphate + NAD+ <=> 3-Phospho-D-glyceroyl phosphate + NADH + H+ (R01061, EC 1.2.1.12). Catalysed by glyceraldehyde 3-phosphate dehydrogenase (phosphorylating): gap (DVR09_08905).
(4) D-Glyceraldehyde 3-phosphate <=> Glycerone phosphate (R01015, EC 5.3.1.1). Catalysed by triosephosphate isomerase (TIM): DVR09_10120.
(5) D-Glyceraldehyde 3-phosphate + Glycerone phosphate <=> D-Fructose 1,6-bisphosphate. D-Fructose 1,6-bisphosphate <=> Glycerone phosphate + D-Glyceraldehyde 3-phosphate (R01068, EC 4.1.2.13). Catalysed by fructose-bisphosphate aldolase, class I: DVR09_08925.
(6) D-Fructose 1,6-bisphosphate <=> D-Fructose 6-phosphate. D-Fructose 1,6-bisphosphate + H2O <=> D-Fructose 6-phosphate + Orthophosphate (R00762, EC 3.1.3.11). Catalysed by fructose-1,6-bisphosphatase II / sedoheptulose-1,7-bisphosphatase: glpX (DVR09_03285).
(7) D-Fructose 6-phosphate + D-Glyceraldehyde 3-phosphate <=> D-Erythrose 4-phosphate + D-Xylulose 5-phosphate. Reaction R01067 (tkt), as in step 1 of module M00007.
(8) D-Erythrose 4-phosphate + Glycerone phosphate <=> Sedoheptulose 1,7-bisphosphate. Sedoheptulose 1,7-bisphosphate <=> Glycerone phosphate + D-Erythrose 4-phosphate (R01829, EC 4.1.2.13). Catalysed by fructose-bisphosphate aldolase, class I: DVR09_08925.
(9) From the product of step 7: D-Erythrose 4-phosphate + D-Fructose 6-phosphate <=> Sedoheptulose 7-phosphate + D-Glyceraldehyde 3-phosphate. Reaction R08575 (fsa), as in step 2 of module M00007.
(10) From the product of step 8: Sedoheptulose 1,7-bisphosphate <=> Sedoheptulose 7-phosphate. Sedoheptulose 1,7-bisphosphate + H2O <=> Sedoheptulose 7-phosphate + Orthophosphate (R01845, EC 3.1.3.11, 3.1.3.37). Catalysed by fructose-1,6-bisphosphatase II / sedoheptulose-1,7-bisphosphatase: glpX.
(11) Sedoheptulose 7-phosphate + D-Glyceraldehyde 3-phosphate <=> D-Ribose 5-phosphate + D-Xylulose 5-phosphate. Reaction R01641 (tkt), as in step 3 of module M00007.
(12) D-Ribose 5-phosphate <=> D-Ribulose 5-phosphate. Reaction R01056 (DVR09_09375), as in step 5 of module M00007.
(13) From the product of step 11: D-Xylulose 5-phosphate <=> D-Ribulose 5-phosphate. Reaction R01529 (DVR09_02045), as in step 4 of module M00007.
(14) D-Ribulose 5-phosphate <=> D-Ribulose 1,5-bisphosphate. Reaction R01523.

Reductive citrate cycle (Arnon-Buchanan cycle) (module M00173, partly present)
(1) Acetyl-CoA <=> Pyruvate. 2 Reduced ferredoxin + Acetyl-CoA + CO2 + 2 H+ <=> 2 Oxidized ferredoxin + Pyruvate + CoA (R01196, EC 1.2.7.11). Catalysed by 2-oxoglutarate/2-oxoacid ferredoxin oxidoreductase subunit alpha: DVR09_10635; 2-oxoglutarate/2-oxoacid ferredoxin oxidoreductase subunit beta: DVR09_10630.
(2) Pyruvate <=> Phosphoenolpyruvate. Reaction R00199 or R00206.
(3) Phosphoenolpyruvate <=> Oxaloacetate. Reaction R00345 (DVR09_03885), as in step 1 of module M00168.
  Alternative to steps 2-3: Pyruvate <=> Oxaloacetate. ATP + Pyruvate + HCO3- <=> ADP + Orthophosphate + Oxaloacetate (R00344, EC 6.4.1.1). Catalysed by pyruvate carboxylase subunit A: DVR09_01150.
(4) Oxaloacetate <=> (S)-Malate. Reaction R00342 (mdh), as in step 2 of module M00168.
(5) (S)-Malate <=> Fumarate. (S)-Malate <=> Fumarate + H2O (R01082, EC 4.2.1.2). Catalysed by fumarate hydratase, class I: DVR09_02605.
(6) Fumarate <=> Succinate. Quinone + Succinate <=> Hydroquinone + Fumarate (R02164, EC 1.3.5.1). Catalysed by succinate dehydrogenase flavoprotein subunit: DVR09_10735; succinate dehydrogenase iron-sulfur subunit: DVR09_10390; succinate dehydrogenase cytochrome b subunit: sdhC (DVR09_10745); succinate dehydrogenase membrane anchor subunit: sdhD (DVR09_10740).
(7) Succinate <=> Succinyl-CoA. ATP + Succinate + CoA <=> ADP + Orthophosphate + Succinyl-CoA (R00405, EC 6.2.1.5). Catalysed by succinyl-CoA synthetase alpha subunit: DVR09_11690; succinyl-CoA synthetase beta subunit: DVR09_03065.
(8) Succinyl-CoA <=> 2-Oxoglutarate. 2 Reduced ferredoxin + Succinyl-CoA + CO2 + 2 H+ <=> 2 Oxidized ferredoxin + 2-Oxoglutarate + CoA (R01197, EC 1.2.7.11, 1.2.7.3). Catalysed by 2-oxoglutarate/2-oxoacid ferredoxin oxidoreductase subunit alpha: DVR09_10635; 2-oxoglutarate/2-oxoacid ferredoxin oxidoreductase subunit beta: DVR09_10630.
(9) 2-Oxoglutarate <=> Isocitrate. Isocitrate + NADP+ <=> 2-Oxoglutarate + CO2 + NADPH + H+ (R00267, EC 1.1.1.42). Catalysed by isocitrate dehydrogenase: DVR09_11420.
(10) Isocitrate <=> cis-Aconitate. Isocitrate <=> cis-Aconitate + H2O (R01900, EC 4.2.1.3). Catalysed by aconitate hydratase A / 2-methylisocitrate dehydratase: acnA (DVR09_04230).
(11) cis-Aconitate <=> Citrate. Citrate <=> cis-Aconitate + H2O (R01325, EC 4.2.1.3). Catalysed by aconitate hydratase A / 2-methylisocitrate dehydratase: acnA.
(12) Citrate <=> (3S)-Citryl-CoA. Reaction R01322.
(13) (3S)-Citryl-CoA <=> Oxaloacetate + Acetyl-CoA. Reaction R00354.

Pentose phosphate pathway (Pentose phosphate cycle) (module M00004, partly present)
(1) beta-D-Glucose 6-phosphate <=> D-Glucono-1,5-lactone 6-phosphate. Reaction R02736 (zwf), as in step 1 of module M00008. Alternatively: beta-D-Glucose 6-phosphate + NAD+ <=> D-Glucono-1,5-lactone 6-phosphate + NADH + H+ (R10907, EC 1.1.1.363). Catalysed by glucose-6-phosphate 1-dehydrogenase: zwf.
(2) D-Glucono-1,5-lactone 6-phosphate <=> 6-Phospho-D-gluconate. Reaction R02035 (DVR09_04900), as in step 2 of module M00008.
(3) 6-Phospho-D-gluconate <=> D-Ribulose 5-phosphate. Reaction R01528 or R10221.
(4) D-Ribulose 5-phosphate <=> D-Xylulose 5-phosphate. Reaction R01529 (DVR09_02045), as in step 4 of module M00007.
(5) From the product of step 3: D-Ribulose 5-phosphate <=> D-Ribose 5-phosphate. Reaction R01056 (DVR09_09375), as in step 5 of module M00007.
(6) D-Ribose 5-phosphate + D-Xylulose 5-phosphate <=> Sedoheptulose 7-phosphate + D-Glyceraldehyde 3-phosphate. Reaction R01641 (tkt), as in step 3 of module M00007.
(7) Sedoheptulose 7-phosphate + D-Glyceraldehyde 3-phosphate <=> D-Erythrose 4-phosphate + D-Fructose 6-phosphate. Reaction R08575 (fsa), as in step 2 of module M00007.
(8) D-Erythrose 4-phosphate + D-Xylulose 5-phosphate <=> D-Fructose 6-phosphate + D-Glyceraldehyde 3-phosphate. Reaction R01067 (tkt), as in step 1 of module M00007.
(9) D-Fructose 6-phosphate <=> alpha-D-Glucose 6-phosphate. alpha-D-Glucose 6-phosphate <=> D-Fructose 6-phosphate (R13199, EC 5.3.1.9). Catalysed by glucose-6-phosphate isomerase: DVR09_12075.
(10) alpha-D-Glucose 6-phosphate <=> beta-D-Glucose 6-phosphate (R02739, EC 5.3.1.9). Catalysed by glucose-6-phosphate isomerase: DVR09_12075.

Formaldehyde assimilation, serine pathway (module M00346, partly present)
(1) Glycine <=> L-Serine. 5,10-Methylenetetrahydrofolate + Glycine + H2O <=> Tetrahydrofolate + L-Serine (R00945, EC 2.1.2.1). Catalysed by glycine hydroxymethyltransferase: DVR09_09370.
(2) L-Serine <=> Hydroxypyruvate. Reaction R00588.
(3) Hydroxypyruvate <=> D-Glycerate. D-Glycerate + NAD+ <=> Hydroxypyruvate + NADH + H+ (R01388, EC 1.1.1.26). Catalysed by glyoxylate reductase: DVR09_10330.
(4) D-Glycerate <=> 2-Phospho-D-glycerate. D-Glycerate + ATP <=> 2-Phospho-D-glycerate + ADP (R08572, EC 2.7.1.165). Catalysed by glycerate 2-kinase: DVR09_01085.
(5) 2-Phospho-D-glycerate <=> Phosphoenolpyruvate. 2-Phospho-D-glycerate <=> Phosphoenolpyruvate + H2O (R00658, EC 4.2.1.11). Catalysed by enolase 1/2/3: DVR09_09465.
(6) Phosphoenolpyruvate <=> Oxaloacetate. Reaction R00345 (DVR09_03885), as in step 1 of module M00168.
(7) Oxaloacetate <=> (S)-Malate. Reaction R00342 (mdh), as in step 2 of module M00168.
(8) (S)-Malate <=> L-Malyl-CoA. Reaction R01256.
(9) L-Malyl-CoA <=> Glyoxylate. Reaction R00473.
(10) Glyoxylate <=> Glycine. Reaction R00588.

Galacturonate degradation, bacteria, galacturonate => pyruvate + glyceraldehyde-3P (module M00631, partly present)
(1) D-Galacturonate <=> D-Tagaturonate (R01983, EC 5.3.1.12). Catalysed by glucuronate isomerase: DVR09_14170.
(2) D-Tagaturonate <=> D-Altronate. Reaction R02555.
(3) D-Altronate <=> 2-Dehydro-3-deoxy-D-gluconate. D-Altronate <=> 2-Dehydro-3-deoxy-D-gluconate + H2O (R01540, EC 4.2.1.7). Catalysed by altronate dehydratase large subunit: DVR09_01115.
(4) 2-Dehydro-3-deoxy-D-gluconate <=> 2-Dehydro-3-deoxy-6-phospho-D-gluconate. ATP + 2-Dehydro-3-deoxy-D-gluconate <=> ADP + 2-Dehydro-3-deoxy-6-phospho-D-gluconate (R01541, EC 2.7.1.45). Catalysed by 2-dehydro-3-deoxygluconokinase: DVR09_14155.
(5) 2-Dehydro-3-deoxy-6-phospho-D-gluconate <=> Pyruvate + D-Glyceraldehyde 3-phosphate. Reaction R05605 (eda), as in step 4 of module M00008.

Dissimilatory nitrate reduction, nitrate => ammonia (module M00530, partly present)
(1) Nitrate <=> Nitrite. Nitrite + Acceptor + H2O <=> Nitrate + Reduced acceptor (R00798, EC 1.7.99.-). Catalysed by nitrate reductase / nitrite oxidoreductase, alpha subunit: DVR09_08105; nitrate reductase / nitrite oxidoreductase, beta subunit: narH (DVR09_08110); nitrate reductase gamma subunit: narI (DVR09_08120). Alternatively: Nitrate + Hydroquinone <=> Nitrite + Quinone + H2O (R09497, EC 1.7.5.1). Catalysed by nitrate reductase / nitrite oxidoreductase, alpha subunit: DVR09_08105; nitrate reductase / nitrite oxidoreductase, beta subunit: narH; nitrate reductase gamma subunit: narI.
(2) Nitrite <=> Ammonia. Reaction R00787 or R05712.

Further reactions
  Acetyl-CoA <=> Malonyl-CoA. ATP + Acetyl-CoA + HCO3- <=> ADP + Orthophosphate + Malonyl-CoA (R00742, EC 6.4.1.2). Catalysed by acetyl-CoA carboxylase, biotin carboxylase subunit: accC (DVR09_07470); acetyl-CoA carboxylase carboxyl transferase subunit alpha: DVR09_08310; acetyl-CoA carboxylase carboxyl transferase subunit beta: DVR09_11185; acetyl-CoA carboxylase biotin carboxyl carrier protein: accB (DVR09_07475).
  3-Hydroxypropionyl-CoA <=> Propenoyl-CoA. 3-Hydroxypropionyl-CoA <=> Propenoyl-CoA + H2O (R03045, EC 4.2.1.17). Catalysed by enoyl-CoA hydratase: DVR09_04765.
  Propanoyl-CoA <=> (S)-Methylmalonyl-CoA. ATP + Propanoyl-CoA + HCO3- <=> ADP + Orthophosphate + (S)-Methylmalonyl-CoA (R01859, EC 6.4.1.3). Catalysed by propionyl-CoA carboxylase alpha subunit: DVR09_08280; propionyl-CoA carboxylase beta subunit: DVR09_08225.
  (S)-Methylmalonyl-CoA <=> (R)-Methylmalonyl-CoA. (R)-Methylmalonyl-CoA <=> (S)-Methylmalonyl-CoA (R02765, EC 5.1.99.1). Catalysed by methylmalonyl-CoA/ethylmalonyl-CoA epimerase: mce (DVR09_08240).
  (R)-Methylmalonyl-CoA <=> Succinyl-CoA (R00833, EC 5.4.99.2). Catalysed by methylmalonyl-CoA mutase: DVR09_08250.
  2-Methylfumaryl-CoA <=> 3-Methylfumaryl-CoA (R09283, EC 5.4.1.3). Catalysed by 2-methylfumaryl-CoA isomerase: DVR09_01635.
  3-Methylfumaryl-CoA <=> (3S)-Citramalyl-CoA. 3-Methylfumaryl-CoA + H2O <=> (3S)-Citramalyl-CoA (R09282, EC 4.2.1.153). Catalysed by 3-methylfumaryl-CoA hydratase: DVR09_01645.
  Crotonoyl-CoA <=> (S)-3-Hydroxybutanoyl-CoA. (S)-3-Hydroxybutanoyl-CoA <=> Crotonoyl-CoA + H2O (R03026, EC 4.2.1.17). Catalysed by enoyl-CoA hydratase: DVR09_04765.
  (S)-3-Hydroxybutanoyl-CoA <=> Acetoacetyl-CoA. (S)-3-Hydroxybutanoyl-CoA + NAD+ <=> Acetoacetyl-CoA + NADH + H+ (R01975, EC 1.1.1.35). Catalysed by 3-hydroxyacyl-CoA dehydrogenase: DVR09_13540.
  Acetoacetyl-CoA <=> Acetyl-CoA. 2 Acetyl-CoA <=> CoA + Acetoacetyl-CoA (R00238, EC 2.3.1.16, 2.3.1.9). Catalysed by acetyl-CoA C-acetyltransferase: DVR09_01640, DVR09_01695, DVR09_05465, DVR09_05505, DVR09_05510, DVR09_06025, DVR09_08175, DVR09_10315, DVR09_13025.
  Acetoacetyl-CoA <=> (R)-3-Hydroxybutanoyl-CoA. (R)-3-Hydroxybutanoyl-CoA + NADP+ <=> Acetoacetyl-CoA + NADPH + H+ (R01977, EC 1.1.1.36). Catalysed by acetoacetyl-CoA reductase: phbB (DVR09_01800).
  (2S)-Ethylmalonyl-CoA <=> (2R)-Ethylmalonyl-CoA (R09979, EC 5.1.99.1). Catalysed by methylmalonyl-CoA/ethylmalonyl-CoA epimerase: mce.
  Oxaloacetate + Acetyl-CoA <=> Citrate. Citrate + CoA <=> Acetyl-CoA + H2O + Oxaloacetate (R00351, EC 2.3.3.1). Catalysed by citrate synthase: DVR09_10175.
  Isocitrate <=> Oxalosuccinate. Isocitrate + NADP+ <=> Oxalosuccinate + NADPH + H+ (R01899, EC 1.1.1.42). Catalysed by isocitrate dehydrogenase: DVR09_11420.
  Oxalosuccinate <=> 2-Oxoglutarate. Oxalosuccinate <=> 2-Oxoglutarate + CO2 (R00268, EC 1.1.1.42). Catalysed by isocitrate dehydrogenase: DVR09_11420.
  2-Oxoglutarate <=> L-Glutamate. L-Glutamate + NADP+ + H2O <=> 2-Oxoglutarate + Ammonia + NADPH + H+ (R00248, EC 1.4.1.13). Catalysed by glutamate synthase (NADPH) large chain: DVR09_01735; glutamate synthase (NADPH) small chain: DVR09_01740.
  5-Oxopentanoate <=> Glutarate. 5-Oxopentanoate + NAD+ + H2O <=> Glutarate + NADH + H+ (R02401, EC 1.2.1.20). Catalysed by succinate-semialdehyde dehydrogenase / glutarate-semialdehyde dehydrogenase: DVR09_12555.
  Glutaryl-CoA <=> Crotonoyl-CoA. Glutaryl-CoA + Electron-transferring flavoprotein <=> Crotonoyl-CoA + Reduced electron-transferring flavoprotein + CO2 (R02488, EC 1.3.8.6). Catalysed by glutaryl-CoA dehydrogenase: DVR09_12995.
  trans-Cinnamate <=> cis-3-(3-Carboxyethenyl)-3,5-cyclohexadiene-1,2-diol. trans-Cinnamate + Oxygen + NADH + H+ <=> cis-3-(3-Carboxyethenyl)-3,5-cyclohexadiene-1,2-diol + NAD+ (R06783, EC 1.14.12.19). Catalysed by 3-phenylpropionate/trans-cinnamate dioxygenase ferredoxin reductase component: DVR09_01925.
  2-(1,2-Epoxy-1,2-dihydrophenyl)acetyl-CoA <=> 2-Oxepin-2(3H)-ylideneacetyl-CoA (R09837, EC 5.3.3.18). Catalysed by 2-(1,2-epoxy-1,2-dihydrophenyl)acetyl-CoA isomerase: DVR09_08245.
  3-Oxo-5,6-dehydrosuberyl-CoA <=> 5-Carboxy-2-pentenoyl-CoA. 3-Oxo-5,6-dehydrosuberyl-CoA + CoA <=> 5-Carboxy-2-pentenoyl-CoA + Acetyl-CoA (R09839, EC 2.3.1.223). Catalysed by 2-(1,2-epoxy-1,2-dihydrophenyl)acetyl-CoA isomerase: DVR09_08245.
  5-Carboxy-2-pentenoyl-CoA <=> (3S)-3-Hydroxyadipyl-CoA. 5-Carboxy-2-pentenoyl-CoA + H2O <=> (3S)-3-Hydroxyadipyl-CoA (R06942, EC 4.2.1.17). Catalysed by enoyl-CoA hydratase: DVR09_04765.
  (3S)-3-Hydroxyadipyl-CoA <=> 3-Oxoadipyl-CoA. (3S)-3-Hydroxyadipyl-CoA + NAD+ <=> 3-Oxoadipyl-CoA + NADH + H+ (R06941, EC 1.1.1.157). Catalysed by 3-hydroxybutyryl-CoA dehydrogenase: DVR09_03645.
  3-Oxoadipyl-CoA <=> Succinyl-CoA. Succinyl-CoA + Acetyl-CoA <=> CoA + 3-Oxoadipyl-CoA (R00829, EC 2.3.1.16). Catalysed by acetyl-CoA acyltransferase: DVR09_01695, DVR09_06025.
  Acetate <=> Acetyl-CoA. ATP + Acetate + CoA <=> AMP + Diphosphate + Acetyl-CoA (R00235, EC 6.2.1.1). Catalysed by acetyl-CoA synthetase: acs (DVR09_04635), acs (DVR09_08800).
  10-Formyltetrahydrofolate <=> 5,10-Methenyltetrahydrofolate. 5,10-Methenyltetrahydrofolate + H2O <=> 10-Formyltetrahydrofolate + H+ (R01655, EC 3.5.4.9). Catalysed by methylenetetrahydrofolate dehydrogenase (NADP+) / methenyltetrahydrofolate cyclohydrolase: DVR09_01225.
  5,10-Methenyltetrahydrofolate <=> 5,10-Methylenetetrahydrofolate. 5,10-Methylenetetrahydrofolate + NADP+ <=> 5,10-Methenyltetrahydrofolate + NADPH (R01220, EC 1.5.1.5). Catalysed by methylenetetrahydrofolate dehydrogenase (NADP+) / methenyltetrahydrofolate cyclohydrolase: DVR09_01225.
  5,10-Methylenetetrahydrofolate <=> 5-Methyltetrahydrofolate. 5-Methyltetrahydrofolate + NAD+ <=> 5,10-Methylenetetrahydrofolate + NADH + H+ (R07168, EC 1.5.1.54). Catalysed by methylenetetrahydrofolate reductase (NADH): metF (DVR09_04705).
  (2R)-3-Sulfolactate <=> 3-Sulfopyruvate. (2R)-3-Sulfolactate + NAD+ <=> 3-Sulfopyruvate + NADH + H+ (R07136, EC 1.1.1.37). Catalysed by malate dehydrogenase: mdh.
  L-Aspartate <=> 4-Phospho-L-aspartate. ATP + L-Aspartate <=> ADP + 4-Phospho-L-aspartate (R00480, EC 2.7.2.4). Catalysed by aspartate kinase: DVR09_00765.
  4-Phospho-L-aspartate <=> L-Aspartate 4-semialdehyde. L-Aspartate 4-semialdehyde + Orthophosphate + NADP+ <=> 4-Phospho-L-aspartate + NADPH + H+ (R02291, EC 1.2.1.11). Catalysed by aspartate-semialdehyde dehydrogenase: DVR09_11015.
  3-Oxopropanoate <=> Acetyl-CoA. 3-Oxopropanoate + CoA + NAD+ <=> Acetyl-CoA + CO2 + NADH + H+ (R00705, EC 1.2.1.18, 1.2.1.27). Catalysed by malonate-semialdehyde dehydrogenase (acetylating) / methylmalonate-semialdehyde dehydrogenase: mmsA (DVR09_04800).
  3-Oxopropanoate <=> Acetyl-CoA. 3-Oxopropanoate + CoA + NADP+ <=> Acetyl-CoA + CO2 + NADPH + H+ (R00706, EC 1.2.1.18). Catalysed by malonate-semialdehyde dehydrogenase (acetylating) / methylmalonate-semialdehyde dehydrogenase: mmsA.
  D-Fructose 6-phosphate <=> D-Fructose 1,6-bisphosphate. ATP + D-Fructose 6-phosphate <=> ADP + D-Fructose 1,6-bisphosphate (R00756, EC 2.7.1.11). Catalysed by 6-phosphofructokinase 2: DVR09_03895.
  Oxaloacetate <=> Phosphoenolpyruvate. ATP + Oxaloacetate <=> ADP + Phosphoenolpyruvate + CO2 (R00341, EC 4.1.1.49). Catalysed by phosphoenolpyruvate carboxykinase (ATP): DVR09_06595.
  (S)-Malate <=> Pyruvate + CO2. (S)-Malate + NADP+ <=> Pyruvate + CO2 + NADPH + H+ (R00216, EC 1.1.1.40). Catalysed by malate dehydrogenase (oxaloacetate-decarboxylating)(NADP+): DVR09_03670.
  Sulfate <=> Adenylyl sulfate. ATP + Sulfate <=> Diphosphate + Adenylyl sulfate (R00529, EC 2.7.7.4). Catalysed by sulfate adenylyltransferase subunit 2: DVR09_14020.
  3'-Phosphoadenylyl sulfate <=> Sulfite. Thioredoxin + 3'-Phosphoadenylyl sulfate <=> Thioredoxin disulfide + Sulfite + Adenosine 3',5'-bisphosphate (R02021, EC 1.8.4.8). Catalysed by phosphoadenosine phosphosulfate reductase: DVR09_13050.
  Sulfite <=> Hydrogen sulfide. Hydrogen sulfide + 3 NADP+ + 3 H2O <=> Sulfite + 3 NADPH + 3 H+ (R00858, EC 1.8.1.2). Catalysed by sulfite reductase (NADPH) hemoprotein beta-component: DVR09_13060.
  3-(Methylthio)propanoyl-CoA <=> 3-(Methylthio)acryloyl-CoA. 3-(Methylthio)propanoyl-CoA + Acceptor <=> 3-(Methylthio)acryloyl-CoA + Reduced acceptor (R11130, EC 1.3.99.41). Catalysed by 3-(methylsulfanyl)propanoyl-CoA dehydrogenase: DVR09_09610.
  (Z)-But-2-ene-1,2,3-tricarboxylate <=> (2S,3R)-3-Hydroxybutane-1,2,3-tricarboxylate. (2S,3R)-3-Hydroxybutane-1,2,3-tricarboxylate <=> (Z)-But-2-ene-1,2,3-tricarboxylate + H2O (R04425, EC 4.2.1.99). Catalysed by aconitate hydratase A / 2-methylisocitrate dehydratase: acnA.
  Acetaldehyde <=> Acetate. Acetaldehyde + NAD+ + H2O <=> Acetate + NADH + H+ (R00710, EC 1.2.1.3). Catalysed by aldehyde dehydrogenase (NAD+): DVR09_04360.
  Glycolate <=> Glyoxylate. Glycolate + NAD+ <=> Glyoxylate + NADH + H+ (R00717, EC 1.1.1.26). Catalysed by glyoxylate reductase: DVR09_10330.
  Fumarate + Acetoacetate <=> 4-Fumarylacetoacetate. Acetoacetate + Fumarate <=> 4-Fumarylacetoacetate + H2O (R01364, EC 3.7.1.2). Catalysed by fumarylacetoacetate (FAA) hydrolase: DVR09_13005.
  (S)-Malate <=> Glyoxylate. (S)-Malate + CoA <=> Acetyl-CoA + H2O + Glyoxylate (R00472, EC 2.3.3.9). Catalysed by malate synthase: DVR09_12735.
  Pyruvate <=> Phosphoenolpyruvate. ATP + Pyruvate <=> ADP + Phosphoenolpyruvate (R00200, EC 2.7.1.40). Catalysed by pyruvate kinase: pyk (DVR09_00820).
  Pyruvate <=> Acetyl-CoA. Pyruvate + CoA + NAD+ <=> Acetyl-CoA + CO2 + NADH + H+ (R00209, EC 1.2.1.104). Catalysed by pyruvate dehydrogenase E1 component subunit alpha: pdhA (DVR09_10050); pyruvate dehydrogenase E1 component subunit beta: DVR09_10045; pyruvate dehydrogenase E1 component: DVR09_00580; dihydrolipoyl dehydrogenase: lpdA (DVR09_09860), lpdA (DVR09_11710); pyruvate dehydrogenase E2 component (dihydrolipoyllysine-residue acetyltransferase): DVR09_00585, DVR09_09840.
  Succinate semialdehyde <=> Succinate. Succinate semialdehyde + NAD+ + H2O <=> Succinate + NADH + H+ (R00713, EC 1.2.1.16). Catalysed by succinate-semialdehyde dehydrogenase / glutarate-semialdehyde dehydrogenase: DVR09_12555.
  Succinate semialdehyde <=> Succinate. Succinate semialdehyde + NADP+ + H2O <=> Succinate + NADPH + H+ (R00714, EC 1.2.1.16, 1.2.1.79). Catalysed by succinate-semialdehyde dehydrogenase / glutarate-semialdehyde dehydrogenase: DVR09_12555.
